One subsystem of 2011007.0 (lanl/friendlyNets), a genome-scale metabolic model of Bacillus sp. FJAT-45037: 3 reactions and 3 genes.
The model file names no subsystems; reactions are grouped by the subsystem or pathway that their identifiers have in BiGG, VMH, KEGG or MetaCyc, so a group may be only a fragment of its pathway.

- UDP-MurNAc + ATP + L-Alanine -> UDP-N-acetylmuramoyl-L-alanine + ADP + Phosphate + H+ in the cytosol. UDP-N-acetylmuramate:L-alanine ligase (ADP-forming) (EC 6.3.2.8), encoded by WP_100373800.1.
- ATP + D-Glutamate + UDP-N-acetylmuramoyl-L-alanine -> ADP + Phosphate + H+ + UDP-N-acetylmuramoyl-L-alanyl-D-glutamate in the cytosol. UDP-N-acetylmuramoyl-L-alanine:D-glutamate ligase(ADP-forming) (EC 6.3.2.9), encoded by WP_100373293.1.
- L-Glutamate <-> D-Glutamate in the cytosol. glutamate racemase (EC 5.1.1.3), encoded by WP_100373685.1.

Genes: WP_100373800.1, WP_100373293.1, WP_100373685.1

Subsystem: D-Glutamine and D-glutamate metabolism